A KEGG organism pathway
Organism: Rhodococcus sp. PAMC28705 (Prokaryotes > Bacteria > Actinomycetota > Rhodococcus)
Genes are placed on KEGG's reference pathway by orthology. The organism may not use every step.
Only part of this genome's gene assignments is listed here.

Reactions:
- Dethiobiotin => Biotin. Dethiobiotin + Sulfur donor + 2 S-Adenosyl-L-methionine + 2 e- + 2 H+ <=> Biotin + 2 L-Methionine + 2 5'-Deoxyadenosine (R01078, EC 2.8.1.6). Catalysed by biotin synthase: bioB (E5769_15630).

This pathway is Biotin metabolism - Rhodococcus sp. PAMC28705.
KEGG pathway rhpm00780
Class: Metabolism > Metabolism of cofactors and vitamins
